One subsystem of Path2Models BMID000000142084, a genome-scale metabolic model of Burkholderia sp. KJ006: 18 reactions and 23 genes.
The model assigns no subsystems; reactions are grouped by the KEGG pathway of their KEGG reaction, so a group may be only a fragment of its pathway. Arrows are two-way because the pipeline did not curate directions.

- H2O + 5,6-dihydrouracil <=> H(+) + N-carbamoyl-beta-alaninate in the intracellular. 5,6-Dihydrouracil amidohydrolase (EC 3.5.2.2), encoded by MYA_5116.
- H(+) + 2 pyruvate <=> CO(2) + 2-acetyllactate in the intracellular. pyruvate:pyruvate acetaldehydetransferase (decarboxylating) (EC 2.2.1.6, 4.1.3.18), encoded by MYA_0135 or MYA_2055 or MYA_2056 or MYA_3869 or MYA_5131.
- H(+) + 2-acetyllactate + NADPH <=> NADP(+) + 2,3-dihydroxy-3-methylbutanoate in the intracellular. 2,3-Dihydroxy-3-methylbutanoate:NADP+ oxidoreductase (isomerizing) (EC 1.1.1.86), encoded by MYA_2054.
- 2,3-dihydroxy-3-methylbutanoate <=> H2O + 3-methyl-2-oxobutanoate in the intracellular. 2,3-Dihydroxy-3-methylbutanoate hydro-lyase (EC 4.2.1.9), encoded by MYA_4529 or MYA_5150.
- 3-methyl-2-oxobutanoate + L-glutamate <=> L-valine zwitterion + 2-oxoglutarate in the intracellular. L-Valine:2-oxoglutarate aminotransferase (EC 2.6.1.42, 2.6.1.6), encoded by MYA_2396 or MYA_1648.
- (6R)-5,10-methylenetetrahydrofolate + H2O + 3-methyl-2-oxobutanoate <=> (6S)-5,6,7,8-tetrahydrofolate + 2-dehydropantoate in the intracellular. 5,10-Methylenetetrahydrofolate:3-methyl-2-oxobutanoate hydroxymethyltransferase (EC 2.1.2.11), encoded by MYA_0665.
- H(+) + NADPH + 2-dehydropantoate <=> NADP(+) + (R)-pantoate in the intracellular. (R)-Pantoate:NADP+ 2-oxidoreductase (EC 1.1.1.169), encoded by MYA_1728 or MYA_4467 or MYA_4928 or MYA_5407.
- H(+) + L-aspartate(1-) <=> CO(2) + beta-alanine zwitterion in the intracellular. L-aspartate 1-carboxy-lyase (beta-alanine-forming) (EC 4.1.1.11, 4.1.1.15), encoded by MYA_2214.
- H(+) + N-[(R)-4-phosphonatopantothenoyl]-L-cysteinate <=> CO(2) + D-pantetheine 4'-phosphate in the intracellular. N-[(R)-4'-Phosphopantothenoyl]-L-cysteine carboxy-lyase (EC 4.1.1.36), encoded by MYA_2279.
- H(+) + D-pantetheine 4'-phosphate + ADP <=> pantetheine + ATP in the intracellular. ATP:pantothenate 4'-phosphotransferase (EC 2.7.1.33, 2.7.1.34), encoded by MYA_2664.
- H(+) + ATP + D-pantetheine 4'-phosphate <=> diphosphate(3-) + 3'-dephospho-CoA(2-) in the intracellular. ATP:pantetheine-4'-phosphate adenylyltransferase (EC 2.7.7.3), encoded by MYA_2568.
- H(+) + CoA + ADP <=> ATP + 3'-dephospho-CoA(2-) in the intracellular. ATP:dephospho-CoA 3'-phosphotransferase (EC 2.7.1.24), encoded by MYA_0489.
- H2O + 3'-dephospho-CoA(2-) <=> 2 H(+) + AMP + D-pantetheine 4'-phosphate in the intracellular. Dephospho-CoA nucleotidohydrolase (EC 3.6.1.9), encoded by MYA_2568.
- H(+) + diphosphate(3-) + AMP + N-[(R)-4-phosphonatopantothenoyl]-L-cysteinate <=> ATP + (R)-4'-phosphopantothenate + L-cysteine zwitterion in the intracellular. (R)-4'-Phosphopantothenate:L-cysteine ligase (EC 6.3.2.5), encoded by MYA_2279.
- (R)-4'-phosphopantothenate + L-cysteine zwitterion + CTP(3-) <=> H(+) + diphosphate(3-) + CMP + N-[(R)-4-phosphonatopantothenoyl]-L-cysteinate in the intracellular. (R)-4'-Phosphopantothenate:L-cysteine ligase (EC 6.3.2.5), encoded by MYA_2279.
- H(+) + N-[(R)-4-phosphonatopantothenoyl]-L-cysteinate + ADP <=> ATP + N-[(R)-pantothenoyl]-L-cysteinate in the intracellular. ATP:pantothenate 4'-phosphotransferase (EC 2.7.1.33), encoded by MYA_2664.
- H(+) + (R)-4'-phosphopantothenate + ADP <=> ATP + (R)-pantothenate in the intracellular. ATP:pantothenate 4'-phosphotransferase (EC 2.7.1.33), encoded by MYA_2664.
- CoA + apo-[acyl-carrier protein] <=> adenosine 3',5'-bisphosphate + holo-[acyl-carrier protein] in the intracellular. CoA:apo-[acyl-carrier-protein] pantetheinephosphotransferase (EC 2.7.8.-, 2.7.8.7), encoded by MYA_1032 or MYA_1961.

Subsystem: Pantothenate and CoA biosynthesis